One subsystem of Gut microbiome atlas model msp_0089, a genome-scale metabolic model of Alistipes finegoldii (metagenomic species pangenome msp_0089): 12 reactions.
The model file names no subsystems; reactions are grouped by the subsystem or pathway that their identifiers have in BiGG, VMH, KEGG or MetaCyc, so a group may be only a fragment of its pathway.

1. Propinol adenylate:CoA ligase (AMP-forming), EC 6.2.1.1, 6.2.1.17
   CoA + Propionyladenylate → AMP + Propionyl-CoA  (cytosol)

2. acetyl-CoA:phosphate acetyltransferase, EC 2.3.1.8
   Phosphate + H+ + Propionyl-CoA ⇌ CoA + Propionyl phosphate  (cytosol)

3. ATP:acetate phosphotransferase, EC 2.7.2.1, 2.7.2.15
   ADP + Propionyl phosphate → ATP + H+ + Propionate  (cytosol)

4. Propanoyl-CoA:(acceptor) 2,3-oxidoreductase, EC 1.3.99.3
   Propionyl-CoA + Electron-transferring flavoprotein ⇌ Acrylyl-CoA + Reduced electron-transferring flavoprotein  (cytosol)

5. 2-Hydroxybutyrate:NAD+ oxidoreductase, EC 1.1.1.27
   NADH + H+ + 2-Oxobutyrate → NAD + 2-Hydroxybutyrate  (cytosol)

6. Glycerone-phosphate phospho-lyase, EC 4.2.3.3
   Glycerone-phosphate → Phosphate + H+ + 2-Oxopropanal  (cytosol)

7. aldose reductase (methylglyoxal), EC 1.1.1.-
   NADPH + H+ + 2-Oxopropanal → NADP + Acetol  (cytosol)

8. Propanoate:CoA ligase (AMP-forming), EC 6.2.1.1, 6.2.1.17
   PPi + Propionyladenylate → ATP + H+ + Propionate  (cytosol)

9. Acetoacetyl-CoA:acetate CoA-transferase, EC 2.8.3.8
   Acetate + Acetoacetyl-CoA ⇌ Acetyl-CoA + Acetoacetate  (cytosol)

10. Propane-1,2-diol:NAD+ oxidoreductase, EC 1.1.1.77
   NADH + H+ + L-Lactaldehyde → NAD + 1,2-Propanediol  (cytosol)

11. Propane-1,2-diol hydro-lyase, EC 4.2.1.28
   1,2-Propanediol → H2O + Propanal  (cytosol)

12. Acetyl-CoA:formate C-acetyltransferase, EC 2.3.1.54
   CoA + 2-Oxobutyrate → Formate + Propionyl-CoA  (cytosol)

Subsystem: Propanoate metabolism